Pentose and glucuronate interconversions in an organism or community that the file does not name
Subsystem of Arthrobacter_CORRECTED (javiersolerasanchez/TFG_MicrobialCommunity), a genome-scale metabolic model of an organism or community that the file does not name. It holds 17 reactions and 19 genes.
The model file names no subsystems; reactions are grouped by the subsystem or pathway that their identifiers have in BiGG, VMH, KEGG or MetaCyc, so a group may be only a fragment of its pathway.

1. ATP:L-rhamnulose 1-phosphotransferase (rxn01390_c0), EC 2.7.1.5
   ATP + L-Lyxulose <=> ADP + L-Xylulose 1-phosphate  (cytosol_0)
   Genes: kb|g.684.peg.3421

2. Reaction Added from: gene association: original name:L-Xylulose 1-phosphate lactaldehyde-lyase added from:Arthrobacter_aurescens_TC1_SEED_model (rxn01308), EC 4.1.2.19
   L-Xylulose 1-phosphate <=> Glycerone-phosphate + Glycolaldehyde  (cytosol_0)

3. D-Mannonate:NAD+ 5-oxidoreductase (rxn01775_c0), EC 1.1.1.57
   NAD + D-Mannonate <=> NADH + H+ + D-Fructuronate  (cytosol_0)
   Genes: kb|g.684.peg.4000

4. D-Glucuronate ketol-isomerase (rxn01080_c0), EC 5.3.1.12
   Glucuronate <=> D-Fructuronate  (cytosol_0)
   Genes: kb|g.684.peg.4133

5. UTP:alpha-D-glucose-1-phosphate uridylyltransferase (rxn00213_c0), EC 2.7.7.9
   UTP + Glucose-1-phosphate <=> PPi + UDP-glucose  (cytosol_0)
   Genes: kb|g.684.peg.4748 or kb|g.684.peg.2064

6. UDPglucose:NAD+ oxidoreductase (rxn00211_c0), EC 1.1.1.22
   H2O + 2 NAD + UDP-glucose <=> 2 NADH + 3 H+ + UDPglucuronate  (cytosol_0)
   Genes: kb|g.684.peg.3320 or kb|g.684.peg.953 or kb|g.684.peg.2877

7. rxn07491, EC 1.1.1.-, 1.1.1.365
   NADP [cytosol_0] + L-Galactonate [cytosol] <=> NADPH [cytosol_0] + H+ [cytosol_0] + D-Galacturonate [cytosol_0]

8. D-Galacturonate ketol-isomerase (rxn01457_c0), EC 5.3.1.12
   D-Galacturonate <=> D-Tagaturonate  (cytosol_0)
   Genes: kb|g.684.peg.4133

9. 2,5-dioxopentanoate:NADP+ 5-oxidoreductase (rxn00196_c0), EC 1.2.1.26, 1.2.1.3
   H2O + NADP + 2,5-Dioxopentanoate <=> NADPH + 2-Oxoglutarate + 2 H+  (cytosol_0)
   Genes: kb|g.684.peg.4329 or kb|g.684.peg.2317

10. Reaction Added from: gene association: original name:beta-D-Glucuronoside glucuronosohydrolase added from:Arthrobacter_aurescens_TC1_SEED_model (rxn06005), EC 3.2.1.31
   H2O [cytosol_0] + Glucuronide [cytosol] <=> Alcohol [cytosol] + Glucuronate [cytosol_0]

11. ATP:D-ribulose 5-phosphotransferase (rxn01114_c0), EC 2.7.1.16, 2.7.1.47
   ATP + D-Ribulose <=> ADP + D-Ribulose5-phosphate  (cytosol_0)
   Genes: kb|g.684.peg.3219

12. D-Xylose ketol-isomerase (rxn01044_c0), EC 5.3.1.5
   Xylose <=> D-Lyxulose  (cytosol_0)
   Genes: kb|g.684.peg.3807

13. ATP:D-xylulose 5-phosphotransferase (rxn01199_c0), EC 2.7.1.17
   ATP + D-Lyxulose <=> ADP + D-Xylulose5-phosphate  (cytosol_0)
   Genes: kb|g.684.peg.3924

14. L-ribulose-5-phosphate 4-epimerase (rxn04082_c0), EC 5.1.3.4
   L-ribulose-5-phosphate <=> D-Xylulose5-phosphate  (cytosol_0)
   Genes: kb|g.684.peg.3631

15. L-Arabitol:NADP+ 1-oxidoreductase (rxn01291_c0), EC 1.1.1.21
   NADP + L-Lyxitol <=> NADPH + H+ + L-Arabinose  (cytosol_0)
   Genes: kb|g.684.peg.1792 or kb|g.684.peg.4268 or kb|g.684.peg.1974 or kb|g.684.peg.1379

16. L-Arabinose ketol-isomerase (rxn01292_c0), EC 5.3.1.4
   L-Arabinose <=> L-Ribulose  (cytosol_0)
   Genes: kb|g.684.peg.3534

17. ATP:L-ribulose 5-phosphotransferase (rxn01763_c0), EC 2.7.1.16
   ATP + L-Ribulose <=> ADP + L-ribulose-5-phosphate  (cytosol_0)
   Genes: kb|g.684.peg.3219